Nucleotide excision repair - Burkholderia pseudomallei HBPUB10134a
KEGG pathway bpsh03420
Organism: Burkholderia pseudomallei HBPUB10134a (Prokaryotes > Bacteria > Betaproteobacteria > Burkholderia)
Genes are placed on KEGG's reference pathway by orthology. The organism may not use every step.
Class: Genetic Information Processing > Replication and repair

[Genes]
- mfd (DR55_2487): transcription-repair coupling factor [K03723; EC 5.6.2.4]
- uvrA (DR55_5307): excinuclease ABC subunit A [K03701]
- uvrA (DR55_532): excinuclease ABC subunit A [K03701]
- uvrB (DR55_4983): excinuclease ABC subunit B [K03702]
- uvrC (DR55_2096): excinuclease ABC subunit C [K03703]
- DR55_3090: hypothetical protein [K03657; EC 5.6.2.4]
- polA (DR55_3493): DNA polymerase I [K02335; EC 2.7.7.7]
- ligA (DR55_2419): DNA ligase, NAD-dependent [K01972; EC 6.5.1.2]
- DR55_4479: DEAD_2 family protein [K10844; EC 5.6.2.3]
